A KEGG organism pathway
Organism: Elizabethkingia sp. JS20170427COW (Prokaryotes > Bacteria > Bacteroidota > Elizabethkingia)
The steps and any description are KEGG's general ones. This genome's genes are matched to them by orthology.

Genes
FGE20_09600: anthranilate synthase component I family protein [K01657; EC 4.1.3.27]
FGE20_09605: aminodeoxychorismate/anthranilate synthase component II [K01658; EC 4.1.3.27]
FGE20_09995: long-chain fatty acid--CoA ligase [K01897; EC 6.2.1.3]
FGE20_10820: long-chain fatty acid--CoA ligase [K01897; EC 6.2.1.3]
ribA (FGE20_07570): GTP cyclohydrolase II [K01497; EC 3.5.4.25]
ribD (FGE20_08115): bifunctional diaminohydroxyphosphoribosylaminopyrimidine deaminase/5-amino-6-(5-phosphoribosylamino)uracil reductase RibD [K11752; EC 3.5.4.26, 1.1.1.193]
FGE20_08485: TolC family protein [K18139]
FGE20_09945: TolC family protein [K18139]
FGE20_07055: peptidase domain-containing ABC transporter [K20344]
yidC (FGE20_03245): membrane protein insertase YidC [K03217]
secD (FGE20_08720): protein translocase subunit SecD [K12257]
secE (FGE20_07020): preprotein translocase subunit SecE [K03073]
secG (FGE20_07850): preprotein translocase subunit SecG [K03075]
secY (FGE20_03605): preprotein translocase subunit SecY [K03076]
yajC (FGE20_06475): preprotein translocase subunit YajC [K03210]
secA (FGE20_05325): preprotein translocase subunit SecA [K03070; EC 7.4.2.8]
ftsY (FGE20_07250): signal recognition particle-docking protein FtsY [K03110]
FGE20_09355: signal recognition particle protein [K03106; EC 3.6.5.4]
FGE20_10785: phospholipase C, phosphocholine-specific [K01114; EC 3.1.4.3]
FGE20_01375: hypothetical protein [K20483; EC 3.13.2.4]

The pathway described above: Quorum sensing - Elizabethkingia sp. JS20170427COW
KEGG pathway elt02024
Class: Cellular Processes > Cellular community - prokaryotes
